One subsystem of 229919.9 (emmamglass/ProbioticsAndWomensHealth), a genome-scale metabolic model of Anaerolinea thermolimosa: 5 reactions and 6 genes.
The model file names no subsystems; reactions are grouped by the subsystem or pathway that their identifiers have in BiGG, VMH, KEGG or MetaCyc, so a group may be only a fragment of its pathway.
The model names genes by KEGG entries, such as med:MELS_0437. These are probably homologs, not this organism's own genes.

1. RXN-8889, EC 2.8.3.-
   Acetyl-CoA + 4-Hydroxybutanoate <-> Acetate + 4-Hydroxybutyryl-CoA  (cytosol)
   Genes: med:MELS_0437

2. (E)-Glutaconate CoA-transferase, EC 2.8.3.12
   (S)-2-Hydroxyglutarate + Acetyl-CoA <-> 2-Hydroxyglutaryl-CoA + Acetate  (cytosol)
   Genes: acou:A5CBH24_21700 or atm:ANT_02020 or atm:ANT_02010

3. Butanoyl-Coa:Phosphate Butanoyltransferase, EC 2.3.1.19
   Phosphate + Butyryl-CoA <-> Butanoylphosphate + CoA  (cytosol)
   Genes: ddf:DEFDS_1240

4. (R,R)-Butane-2,3-diol:NAD+ oxidoreductase, EC 1.1.1.4
   BDOH + NAD <-> ACTN + NADH + H+  (cytosol)
   Genes: tco:Theco_1497

5. (R)-Acetoin:NAD+ oxidoreductase, EC 1.1.1.303
   (-)-acetoin + NAD <-> DTYL + NADH + H+  (cytosol)
   Genes: tco:Theco_1497

Subsystem: Butanoate metabolism